A KEGG organism pathway
Organism: Chlamydia trachomatis L2b/CV204 (Prokaryotes > Bacteria > Chlamydiota > Chlamydia)
Projected from a reference pathway through KEGG orthologs, so not all of it need apply to this organism.

Reactions
  L-Glutamine => D-Glucosamine 6-phosphate. L-Glutamine + D-Fructose 6-phosphate <=> L-Glutamate + D-Glucosamine 6-phosphate (R00768, EC 2.6.1.16). Catalysed by glutamine---fructose-6-phosphate transaminase (isomerizing): L2BCV204_00868.
  L-Aspartate <=> Oxaloacetate. L-Aspartate + 2-Oxoglutarate <=> Oxaloacetate + L-Glutamate (R00355, EC 2.6.1.1). Catalysed by aspartate aminotransferase: L2BCV204_00669.

The pathway described above: Alanine, aspartate and glutamate metabolism - Chlamydia trachomatis L2b/CV204
KEGG pathway ctrv00250
Class: Metabolism > Amino acid metabolism
